# Viral life cycle - HIV-1 - Thalassolituus oleivorans R6-15
KEGG pathway tor03250
Organism: Thalassolituus oleivorans R6-15 (Prokaryotes > Bacteria > other Gammaproteobacteria > Thalassolituus)
The steps and any description are KEGG's general ones. This genome's genes are matched to them by orthology.
Class: Genetic Information Processing > Information processing in viruses

Genes
R615_06135: peptidyl-prolyl cis-trans isomerase [K03767; EC 5.2.1.8]
